A KEGG organism pathway
Organism: Pseudomonas aeruginosa c7447m (Prokaryotes > Bacteria > other Gammaproteobacteria > Pseudomonas)
The steps and any description are KEGG's general ones. This genome's genes are matched to them by orthology.

[Reactions]
* UDP-glucose => UDP-glucuronate. UDP-glucose + H2O + 2 NAD+ <=> UDP-glucuronate + 2 NADH + 2 H+ (R00286, EC 1.1.1.22). Catalysed by UDPglucose 6-dehydrogenase: M802_2084, M802_3679.
* D-Glucuronolactone <=> D-Glucarate. D-Glucuronolactone + NAD+ + 2 H2O <=> D-Glucarate + NADH + H+ (R02957, EC 1.2.1.3). Catalysed by aldehyde dehydrogenase (NAD+): M802_5067.
* 2,5-Dioxopentanoate <=> 2-Oxoglutarate. 2,5-Dioxopentanoate + NADP+ + H2O <=> 2-Oxoglutarate + NADPH + H+ (R00264, EC 1.2.1.26, 1.2.1.3). Catalysed by aldehyde dehydrogenase (NAD+): M802_5067; 2,5-dioxopentanoate dehydrogenase: M802_1289, M802_2287.
* L-Lyxonate => 2-Dehydro-3-deoxy-L-arabinonate. L-Lyxonate <=> 2-Dehydro-3-deoxy-L-arabinonate + H2O (R12761, EC 4.2.1.176). Catalysed by L-lyxonate dehydratase: M802_2285.

[Compounds on the reference map, across all species]
Pyruvate; 2-Oxoglutarate; UDP-glucose; Ascorbate; GDP-mannose; myo-Inositol; UDP-glucuronate; D-Glucuronate; D-Arabinose; D-Xylulose 5-phosphate; L-Arabinose; D-Galacturonate; 2,5-Dioxopentanoate; L-Arabinonate; D-Tagaturonate; UDP-D-galacturonate; 3-Dehydro-L-gulonate; D-Arabinono-1,4-lactone; 5-Dehydro-4-deoxy-D-glucarate; 2-Dehydro-3-deoxy-L-arabinonate; L-Gulonate; D-Glucarate; D-Arabinonate; D-Galactarate; L-Gulono-1,4-lactone; Monodehydroascorbate; L-Ribulose 5-phosphate; L-Arabinono-1,4-lactone; L-Galactono-1,4-lactone; 2-Hydroxy-3-oxopropanoate; Threonate; L-Galactose; GDP-L-galactose; D-Glucuronolactone; beta-D-Glucuronoside; 3-Dehydro-L-threonate; L-xylo-Hexulonolactone; L-Xylulose 5-phosphate; 2-Dehydro-3-deoxy-D-xylonate; 2-Dehydro-3-deoxy-D-glucarate; 1-Phospho-alpha-D-galacturonate; (4R,5S)-4,5,6-Trihydroxy-2,3-dioxohexanoate; D-Glucuronate 1-phosphate; L-Xylonate; L-Lyxonate; Dehydroascorbate; Dehydro-D-arabinono-1,4-lactone; 3-Dehydro-L-gulonate 6-phosphate; L-Gulose; L-Gulose 1-phosphate; GDP-L-gulose; beta-L-Galactose 1-phosphate; L-Galactonate; L-Ascorbate 6-phosphate; D-Galactaro-1,5-lactone; D-Galactaro-1,4-lactone; L-Galactono-1,5-lactone

The pathway described above: Ascorbate and aldarate metabolism - Pseudomonas aeruginosa c7447m
KEGG pathway paec00053
Class: Metabolism > Carbohydrate metabolism

[Related pathways]
* Citrate cycle (TCA cycle); Pentose and glucuronate interconversions; Fructose and mannose metabolism; Amino sugar and nucleotide sugar metabolism; Glyoxylate and dicarboxylate metabolism
